Purine catabolism in Campylobacter jejuni subsp jejuni 2008 831
Subsystem of AGORA2 Campylobacter jejuni subsp jejuni 2008 831, a genome-scale metabolic model of Campylobacter jejuni subsp jejuni 2008 831, version 2.01. It holds 11 reactions and 7 genes.

- 5-amino-1-(5-phospho-D-ribosyl)imidazole-4-carboxylate + proton => 5-amino-1-(5-phospho-D-ribosyl)imidazole + Carbon dioxide in the cytosol. 5aizc decarboxylase (EC 4.1.1.21), encoded by (unknown gene and CJE161_RS00445) or CJE161_RS00445. MetaNetX MNXR81638.
- 5-Hydroxyisourate + Water <=> 5-Hydroxy-2-oxo-4-ureido-2,5-dihydro-1H-imidazole-5-carboxylate + proton in the cytosol. 5-Hydroxyisourate amidohydrolase, encoded by WP_002858139.1 or CJE161_RS02555 or WP_002852008.1.
- Adenosine + Water => Adenine + D-ribose in the cytosol. adenosine hydrolase (EC 3.2.2.8), encoded by CJE161_RS06720. MetaNetX MNXR68287.
- 2-deoxyadenosine + hydrogenphosphate <=> 2-Deoxy-D-ribose 1-phosphate + Adenine in the cytosol. Purine-Nucleoside Phosphorylase (Deoxyadenosine) (EC 2.4.2.1), encoded by WP_002853142.1. Rhea 27745; KEGG R02557; MetaNetX MNXR103344.
- Deoxyguanosine + hydrogenphosphate <=> 2-Deoxy-D-ribose 1-phosphate + Guanine in the cytosol. Purine-Nucleoside Phosphorylase (Deoxyguanosine) (EC 2.4.2.1, 2.4.2.4), encoded by WP_002853142.1. Rhea 27741; KEGG R01969; MetaNetX MNXR103346.
- Deoxyinosine + hydrogenphosphate <=> 2-Deoxy-D-ribose 1-phosphate + Hypoxanthine in the cytosol. Purine-Nucleoside Phosphorylase (Deoxyinosine) (EC 2.4.2.1, 2.4.2.4), encoded by WP_002853142.1. Rhea 27753; KEGG R02748; MetaNetX MNXR103348.
- Inosine + hydrogenphosphate <=> Hypoxanthine + alpha-D-Ribose 1-phosphate in the cytosol. Purine-Nucleoside Phosphorylase (Inosine) (EC 2.4.2.1, 2.4.2.15), encoded by WP_002853142.1. Rhea 27649; KEGG R01863; MetaNetX MNXR103347.
- Nebularine + hydrogenphosphate <=> Purine + alpha-D-Ribose 1-phosphate in the cytosol. Purine nucleoside:orthophosphate ribosyltransferase, encoded by WP_002853142.1.
- Guanosine + hydrogenphosphate <=> Guanine + alpha-D-Ribose 1-phosphate in the cytosol. Purine-Nucleoside Phosphorylase (Guanosine) (EC 2.4.2.1, 2.4.2.15), encoded by WP_002853142.1. Rhea 13236; KEGG R02147; MetaNetX MNXR103345.
- 5-Ureido-4-imidazole carboxylate + Water + 2 proton <=> 4-Amino-5-imidazolecarboxylic acid + Carbon dioxide + Ammonium in the cytosol. 5-Ureido-4-imidazole carboxylate hydrolase, encoded by CJE161_RS02660.
- Water + Ureidoglycine <=> Ammonium + (-)-Ureidoglycolate in the cytosol. Ureidoglycine aminohydrolase (EC 3.5.3.26), encoded by CJE161_RS02660. MetaNetX MNXR84385.